Cardiolipin Biosynthesis CL(10:0/15:0/i-20:0/22:0) (SMP0178101)

Organism: Homo sapiens
Category: Metabolic

Summary:
Cardiolipin (CL) is an important component of the inner mitochondrial membrane where it constitutes about 20% of the total lipid composition. It is essential for the optimal function of numerous enzymes that are involved in mitochondrial energy metabolism (Wikipedia). Cardiolipin biosynthesis occurs mainly in the mitochondria, but there also exists an alternative synthesis route for CDP-diacylglycerol that takes place in the endoplasmic reticulum. This second route may supplement this pathway. All membrane-localized enzymes are coloured dark green in the image. First, dihydroxyacetone phosphate (or glycerone phosphate) from glycolysis is used by the cytosolic enzyme glycerol-3-phosphate dehydrogenase [NAD(+)] to synthesize sn-glycerol 3-phosphate. Second, the mitochondrial outer membrane enzyme glycerol-3-phosphate acyltransferase esterifies an acyl-group to the sn-1 position of sn-glycerol 3-phosphate to form 1-acyl-sn-glycerol 3-phosphate (lysophosphatidic acid or LPA). Third, the enzyme 1-acyl-sn-glycerol-3-phosphate acyltransferase converts LPA into phosphatidic acid (PA or 1,2-diacyl-sn-glycerol 3-phosphate) by esterifying an acyl-group to the sn-2 position of the glycerol backbone. PA is then transferred to the inner mitochondrial membrane to continue cardiolipin synthesis. Fourth, magnesium-dependent phosphatidate cytidylyltransferase catalyzes the conversion of PA into CDP-diacylglycerol. Fifth, CDP-diacylglycerol--glycerol-3-phosphate 3-phosphatidyltransferase synthesizes phosphatidylglycerophosphate (PGP). Sixth, phosphatidylglycerophosphatase and protein-tyrosine phosphatase dephosphorylates PGP to form phosphatidylglycerol (PG). Last, cardiolipin synthase catalyzes the synthesis of cardiolipin by transferring a phosphatidyl group from a second CDP-diacylglycerol to PG. It requires a divalent metal cation cofactor.

References:
PMID 16678169, PMID 21173190, PMID 22409430, PMID 16460752, PMID 24549054, PMID 7772607, PMID 14702039, PMID 17974005